Peptide metabolism in Escherichia coli KTE12
Subsystem of AGORA2 Escherichia coli KTE12, a genome-scale metabolic model of Escherichia coli KTE12, version 2.01. It holds 18 reactions and 10 genes.

- L-alanyl-L-aspartate + Water <=> L-alanine + L-aspartate in the cytosol. Hydrolysis of L-alanyl-L-aspartate (EC 3.4.11.23), encoded by (WP_001018194.1 or WCQ_RS19375) or WCQ_RS20760 or WCQ_RS07895 or WCQ_RS15350 or WCQ_RS18715 or WCQ_RS15875 or (WP_000133582.1 or WCQ_RS07250) or (WCQ_RS20555 or WCQ_RS15875).
- L-alanyl-L-glutamine + Water <=> L-alanine + L-glutamine in the cytosol. Hydrolysis of L-alanyl-L-glutamine (EC 3.4.11.23), encoded by (WCQ_RS19375 or WP_001018194.1) or WCQ_RS20760 or WCQ_RS07895 or WCQ_RS15350 or WCQ_RS18715 or WCQ_RS15875 or (WP_000133582.1 or WCQ_RS07250) or (WCQ_RS15875 or WCQ_RS20555).
- L-alanyl-L-glutamate + Water <=> L-alanine + L-glutamate in the cytosol. Hydrolysis of L-alanyl-L-glutamate (EC 3.4.11.23), encoded by (WP_001018194.1 or WCQ_RS19375) or WCQ_RS20760 or WCQ_RS07895 or WCQ_RS15350 or WCQ_RS18715 or WCQ_RS15875 or (WCQ_RS07250 or WP_000133582.1) or (WCQ_RS15875 or WCQ_RS20555).
- L-alanylglycine + Water <=> L-alanine + Glycine in the cytosol. Hydrolysis of L-alanylglycine (EC 3.4.11.23), encoded by (WCQ_RS19375 or WP_001018194.1) or WCQ_RS20760 or WCQ_RS07895 or WCQ_RS15350 or WCQ_RS18715 or WCQ_RS15875 or (WCQ_RS07250 or WP_000133582.1) or (WCQ_RS20555 or WCQ_RS15875).
- L-alanyl-L-histidine + Water <=> L-alanine + L-histidine in the cytosol. Hydrolysis of L-alanyl-L-histidine (EC 3.4.11.23), encoded by (WCQ_RS19375 or WP_001018194.1) or WCQ_RS20760 or WCQ_RS07895 or WCQ_RS15350 or WCQ_RS18715 or WCQ_RS15875 or (WCQ_RS07250 or WP_000133582.1) or (WCQ_RS20555 or WCQ_RS15875).
- L-alanyl-L-leucine + Water <=> L-alanine + L-leucine in the cytosol. Hydrolysis of L-alanyl-L-leucine (EC 3.4.11.23), encoded by (WP_001018194.1 or WCQ_RS19375) or WCQ_RS20760 or WCQ_RS07895 or WCQ_RS15350 or WCQ_RS18715 or WCQ_RS15875 or (WP_000133582.1 or WCQ_RS07250) or (WCQ_RS20555 or WCQ_RS15875).
- L-alanyl-L-threonine + Water <=> L-alanine + L-threonine in the cytosol. Hydrolysis of L-alanyl-L-threonine (EC 3.4.11.23), encoded by (WP_001018194.1 or WCQ_RS19375) or WCQ_RS20760 or WCQ_RS07895 or WCQ_RS15350 or WCQ_RS18715 or WCQ_RS15875 or (WP_000133582.1 or WCQ_RS07250) or (WCQ_RS15875 or WCQ_RS20555).
- Water + L-methionyl-L-alanine <=> L-alanine + L-methionine in the cytosol. Hydrolysis of L-methionyl-L-alanine (EC 3.4.11.23), encoded by (WP_001018194.1 or WCQ_RS19375) or WCQ_RS20760 or WCQ_RS07895 or WCQ_RS15350 or WCQ_RS18715 or WCQ_RS15875 or (WP_000133582.1 or WCQ_RS07250) or (WCQ_RS20555 or WCQ_RS15875).
- Glycyl-L-methionine + Water <=> Glycine + L-methionine in the cytosol. Hydrolysis of Glycyl-L-methionine (EC 3.4.11.23), encoded by (WP_001018194.1 or WCQ_RS19375) or WCQ_RS20760 or WCQ_RS07895 or WCQ_RS15350 or WCQ_RS18715 or WCQ_RS15875 or (WP_000133582.1 or WCQ_RS07250) or (WCQ_RS20555 or WCQ_RS15875).
- Glycyl-L-asparagine + Water <=> L-asparagine + Glycine in the cytosol. Hydrolysis of Glycyl-L-asparagine (EC 3.4.11.23), encoded by (WCQ_RS19375 or WP_001018194.1) or WCQ_RS20760 or WCQ_RS07895 or WCQ_RS15350 or WCQ_RS18715 or WCQ_RS15875 or (WCQ_RS07250 or WP_000133582.1) or (WCQ_RS20555 or WCQ_RS15875).
- Glycyl-L-aspartate + Water <=> L-aspartate + Glycine in the cytosol. Hydrolysis of Glycyl-L-aspartate (EC 3.4.11.23), encoded by (WP_001018194.1 or WCQ_RS19375) or WCQ_RS20760 or WCQ_RS07895 or WCQ_RS15350 or WCQ_RS18715 or WCQ_RS15875 or (WP_000133582.1 or WCQ_RS07250) or (WCQ_RS15875 or WCQ_RS20555).
- Glycyl-L-glutamine + Water <=> L-glutamine + Glycine in the cytosol. Hydrolysis of Glycyl-L-glutamine (EC 3.4.11.23), encoded by (WP_001018194.1 or WCQ_RS19375) or WCQ_RS20760 or WCQ_RS07895 or WCQ_RS15350 or WCQ_RS18715 or WCQ_RS15875 or (WCQ_RS07250 or WP_000133582.1) or (WCQ_RS15875 or WCQ_RS20555).
- Glycyl-L-glutamate + Water <=> L-glutamate + Glycine in the cytosol. Hydrolysis of Glycyl-L-glutamate (EC 3.4.11.23), encoded by (WP_001018194.1 or WCQ_RS19375) or WCQ_RS20760 or WCQ_RS07895 or WCQ_RS15350 or WCQ_RS18715 or WCQ_RS15875 or (WP_000133582.1 or WCQ_RS07250) or (WCQ_RS15875 or WCQ_RS20555).
- Glycylleucine + Water <=> Glycine + L-leucine in the cytosol. Hydrolysis of Glycylleucine (EC 3.4.11.2), encoded by (WP_001018194.1 or WCQ_RS19375) or WCQ_RS20760 or WCQ_RS07895 or WCQ_RS15350 or WCQ_RS18715 or WCQ_RS15875 or (WP_000133582.1 or WCQ_RS07250) or (WCQ_RS20555 or WCQ_RS15875).
- Glycylphenylalanine + Water <=> Glycine + L-phenylalanine in the cytosol. Hydrolysis of Glycylphenylalanine (EC 3.4.11.2), encoded by (WCQ_RS19375 or WP_001018194.1) or WCQ_RS20760 or WCQ_RS07895 or WCQ_RS15350 or WCQ_RS18715 or WCQ_RS15875 or (WP_000133582.1 or WCQ_RS07250) or (WCQ_RS15875 or WCQ_RS20555).
- Glycylproline + Water <=> Glycine + L-proline in the cytosol. Hydrolysis of Prolylglycine (EC 3.4.13.18), encoded by (WCQ_RS19375 or WP_001018194.1) or WCQ_RS20760 or WCQ_RS07895 or WCQ_RS15350 or WCQ_RS18715 or WCQ_RS15875 or (WCQ_RS07250 or WP_000133582.1) or (WCQ_RS20555 or WCQ_RS15875).
- Glycyl-L-tyrosine + Water <=> Glycine + L-tyrosine in the cytosol. Hydrolysis of Glycyl-L-tyrosine (EC 3.4.11.23), encoded by (WCQ_RS19375 or WP_001018194.1) or WCQ_RS20760 or WCQ_RS07895 or WCQ_RS15350 or WCQ_RS18715 or WCQ_RS15875 or (WP_000133582.1 or WCQ_RS07250) or (WCQ_RS20555 or WCQ_RS15875).
- Gly-Cys + Water => L-cysteine + Glycine in the cytosol. Gly-Cys aminopeptidase, encoded by (WCQ_RS19375 or WP_001018194.1) or WCQ_RS20760 or WCQ_RS07895 or WCQ_RS15350 or WCQ_RS18715 or WCQ_RS15875 or (WCQ_RS07250 or WP_000133582.1) or (WCQ_RS20555 or WCQ_RS15875).

Genes: WP_001018194.1, WCQ_RS19375, WCQ_RS20760, WCQ_RS07895, WCQ_RS15350, WCQ_RS18715, WCQ_RS15875, WP_000133582.1, WCQ_RS07250, WCQ_RS20555